One subsystem of AGORA2 Streptococcus pneumoniae 2080076, a genome-scale metabolic model of Streptococcus pneumoniae 2080076, version 2.01: 30 reactions and 28 genes.

1. 6-phospho-beta-glucosidase, EC 3.2.1.86
   H2O + Salicin 6-phosphate → 2-(Hydroxymethyl)phenol + D-Glucose 6-phosphate  (cytosol)
   Genes: AMCSP16_RS05750 or AMCSP16_RS06380

2. alpha-D-Glucose 6-phosphate ketol-isomerase, EC 5.3.1.9
   D-Glucose 6-phosphate ⇌ beta-D-glucose 6-phosphate  (cytosol)
   Genes: AMCSP16_RS12600

3. beta-D-Glucose 6-phosphate ketol-isomerase, EC 5.3.1.9
   beta-D-glucose 6-phosphate ⇌ D-Fructose 6-phosphate  (cytosol)
   Genes: AMCSP16_RS12600

4. Phosphofructokinase, EC 2.7.1.11
   ATP + D-Fructose 6-phosphate → ADP + D-Fructose 1,6-bisphosphate + H+  (cytosol)
   Genes: 914144.3.831_22.peg

5. Fructose-Bisphosphate Aldolase, EC 4.1.2.13
   D-Fructose 1,6-bisphosphate ⇌ Dihydroxyacetone phosphate + Glyceraldehyde 3-phosphate  (cytosol)
   Genes: 914144.3.554_5.peg

6. Triose-Phosphate Isomerase, EC 5.3.1.1
   Dihydroxyacetone phosphate ⇌ Glyceraldehyde 3-phosphate  (cytosol)
   Genes: 914144.3.1468_45.peg

7. glyceraldehyde-3-phosphate dehydrogenase (NADP+) irreversible
   Glyceraldehyde 3-phosphate + H2O + NADP+ → 3-Phospho-D-glycerate + 2 H+ + NADPH  (cytosol)
   Genes: AMCSP16_RS08235

8. Phosphoglycerate Kinase, EC 2.7.2.3
   3-Phospho-D-glycerate + ATP ⇌ 3-Phospho-D-glyceroyl phosphate + ADP  (cytosol)
   Genes: 914144.3.458_30.peg

9. Glyceraldehyde-3-Phosphate Dehydrogenase, EC 1.2.1.12, 1.2.1.59
   Glyceraldehyde 3-phosphate + NAD+ + phosphate ⇌ 3-Phospho-D-glyceroyl phosphate + H+ + NADH  (cytosol)

10. D-Glyceraldehyde-3-phosphate:NADP+ oxidoreductase(phosphorylating), EC 1.2.1.13, 1.2.1.59
   Glyceraldehyde 3-phosphate + NADP+ + phosphate ⇌ 3-Phospho-D-glyceroyl phosphate + H+ + NADPH  (cytosol)
   Genes: 914144.3.1052_12.peg

11. Phosphoglycerate Mutase, EC 5.4.2.1, 5.4.2.11, 5.4.2.12
   D-Glycerate 2-phosphate ⇌ 3-Phospho-D-glycerate  (cytosol)
   Genes: 914144.3.1537_33.peg

12. Glucose-6-Phosphate Isomerase, EC 5.3.1.9
   D-Glucose 6-phosphate ⇌ D-Fructose 6-phosphate  (cytosol)
   Genes: 914144.3.1938_27.peg

13. Phosphoglucomutase, EC 5.4.2.2, 5.4.2.5, 5.4.2.8
   D-Glucose 1-phosphate ⇌ D-Glucose 6-phosphate  (cytosol)
   Genes: AMCSP16_RS09780

14. Salicin 6 phosphate glucohydrolase, EC 3.2.1.86
   H2O + Salicin 6-phosphate → 2-(Hydroxymethyl)phenol + beta-D-glucose 6-phosphate  (cytosol)
   Genes: AMCSP16_RS06380 or AMCSP16_RS05750

15. Arbutin 6-phosphate glucohydrolase, EC 3.2.1.86
   Arbutin 6-phosphate + H2O → D-Glucose 6-phosphate + Hydroquinone  (cytosol)
   Genes: AMCSP16_RS06380 or AMCSP16_RS05750

16. Arbutin 6-phosphate glucohydrolase, EC 3.2.1.86
   Arbutin 6-phosphate + H2O → beta-D-glucose 6-phosphate + Hydroquinone  (cytosol)
   Genes: AMCSP16_RS05750 or AMCSP16_RS06380

17. Acetyl Coenzyme A Synthetase, EC 6.2.1.1
   Acetate + ATP + CoA → Acetyl-CoA + AMP + Diphosphate  (cytosol)

18. pyruvate dehydrogenase (dihydrolipoamide) reversible, EC 2.3.1.12
   S-Acetyldihydrolipoamide + CoA ⇌ Acetyl-CoA + dihydrolipoamide  (cytosol)
   Genes: AMCSP16_RS08360

19. pyruvate dehydrogenase (dihydrolipoamide dehydrogenase), EC 1.8.1.4
   dihydrolipoamide + NAD+ → H+ + lipoamide + NADH  (cytosol)
   Genes: AMCSP16_RS08355 or AMCSP16_RS10225

20. alcohol dehydrogenase (ethanol), EC 1.1.1.1, 1.1.1.71
   Ethanol + NAD+ ⇌ Acetaldehyde + H+ + NADH  (cytosol)
   Genes: AMCSP16_RS12295 or AMCSP16_RS11365 or AMCSP16_RS04590

21. 6-phospho-beta-glucosidase, EC 3.2.1.86
   6-Phospho-beta-D-glucosyl-(1,4)-D-glucose + H2O → D-Glucose 6-phosphate + D-glucose  (cytosol)
   Genes: AMCSP16_RS06380 or AMCSP16_RS05750

22. aldose 1-epimerase (glucose), reversible, EC 5.1.3.3
   beta D-glucose ⇌ D-glucose  (cytosol)
   Genes: AMCSP16_RS03605

23. Hexokinase (D-Glucose:ATP), EC 2.7.1.1, 2.7.1.2
   ATP + D-glucose → ADP + D-Glucose 6-phosphate + H+  (cytosol)
   Genes: AMCSP16_RS06120

24. Enolase, EC 4.2.1.11
   D-Glycerate 2-phosphate ⇌ H2O + Phosphoenolpyruvate  (cytosol)
   Genes: 914144.3.1061_3.peg

25. Pyruvate Kinase, EC 2.7.1.40
   ADP + H+ + Phosphoenolpyruvate → ATP + Pyruvate  (cytosol)
   Genes: 914144.3.832_36.peg

26. L-Lactate Dehydrogenase, EC 1.1.1.27
   L-lactate + NAD+ ⇌ H+ + NADH + Pyruvate  (cytosol)
   Genes: AMCSP16_RS08590

27. fructose-1-phosphate kinase, EC 2.7.1.56
   ATP + D-Fructose 1-phosphate → ADP + D-Fructose 1,6-bisphosphate + H+  (cytosol)
   Genes: AMCSP16_RS07060 and AMCSP16_RS08475

28. glucose-1-phosphate adenylyltransferase, EC 2.7.7.27
   ATP + D-Glucose 1-phosphate + H+ → ADP alpha-D-glucoside(2-) + Diphosphate  (cytosol)
   Genes: AMCSP16_RS08250 and AMCSP16_RS08245

29. ATPD-glucose 6-phosphotransferase, EC 2.7.1.1
   ATP + beta D-glucose → ADP + beta-D-glucose 6-phosphate + H+  (cytosol)
   Genes: AMCSP16_RS06120

30. Phosphofructokinase, EC 2.7.1.11
   ATP + D-Tagatose 6-phosphate → ADP + H+ + D-Tagatose 1,6-biphosphate  (cytosol)
   Genes: (AMCSP16_RS08475 and AMCSP16_RS07060) or AMCSP16_RS07170

Subsystem: Glycolysis/gluconeogenesis